ZS_bin_11_pep (JianfengLiu1/Biohydrogen_GEMs_iMeta): Cofactor and Prosthetic Group Metabolism
Organism: an organism or community that the file does not name
7 reactions and 4 genes.
The model file names no subsystems; reactions are grouped by the subsystem or pathway that their identifiers have in BiGG, VMH, KEGG or MetaCyc, so a group may be only a fragment of its pathway.

- ATP + Dephospho-CoA → ADP + CoA + H+ in the cytosol. Dephospho-CoA kinase, encoded by ZS_bin_11_GM000155.
- ATP + H+ + Lipoate → Lipoyl-AMP + Diphosphate in the cytosol. Lipoate-ATP adenylate transferase, encoded by ZS_bin_11_GM000483.
- Nicotinate D-ribonucleoside + Phosphate ⇌ Nicotinate + Alpha-D-Ribose 1-phosphate + H+ in the cytosol. Nucleotide phosphatase, encoded by ZS_bin_11_GM000894.
- Phosphate + N Ribosylnicotinamide ⇌ Nicotinamide + Alpha-D-Ribose 1-phosphate + H+ in the cytosol. Purine-nucleoside phosphorylase, encoded by ZS_bin_11_GM000894.
- GcvH N6-(lipoyl)lysine + Glycine + H+ → CO2 + S-Aminomethyldihydrolipoylprotein (gcvH) in the cytosol. Glycine-cleavage complex, encoded by ZS_bin_11_GM000479.
- S-Aminomethyldihydrolipoylprotein (gcvH) + 5,6,7,8-Tetrahydrofolate → Dihydrolipolprotein (gcvH) + 5,10-Methylenetetrahydrofolate + Ammonium in the cytosol. Glycine cleavage complex, encoded by ZS_bin_11_GM000479.
- Dihydrolipolprotein (gcvH) + NAD+ ⇌ GcvH N6-(lipoyl)lysine + H+ + NADH in the cytosol. Glycine-cleavage complex, encoded by ZS_bin_11_GM000479.

Genes: ZS_bin_11_GM000155, ZS_bin_11_GM000479, ZS_bin_11_GM000483, ZS_bin_11_GM000894